bin_143 (David-Lee86/min-com-choc): ubiquinol-8 biosynthesis (prokaryotic)
Organism: an organism or community that the file does not name
8 reactions and 3 genes.

reaction | equation | compartment | EC | gene rule | PMID
4OHBENZOATE-OCTAPRENYLTRANSFER-RXN: Hydroxybenzoate octaprenyltransferase | all-trans-octaprenyl diphosphate + 4-Hydroxybenzoate -> 4-hydroxy-3-octaprenylbenzoate + diphosphate | cytosol | - | bin_143_contig9_127361_128278_- | -
3-OCTAPRENYL-4-OHBENZOATE-DECARBOX-RXN: Octaprenyl-hydroxybenzoate decarboxylase | H+ + 4-hydroxy-3-octaprenylbenzoate -> 2-octaprenylphenol + CO2 | cytosol | - | - | -
2-OCTAPRENYLPHENOL-HYDROX-RXN: rxn03394 | 2-octaprenylphenol + dioxygen + NADPH + H+ -> 3-(all-trans-octaprenyl)benzene-1,2-diol + H2O + NADP+ | cytosol | - | - | -
2-OCTAPRENYL-6-OHPHENOL-METHY-RXN: 2-octaprenyl-6-hydroxyphenyl methylase | S-adenosyl-L-methionine + 3-(all-trans-octaprenyl)benzene-1,2-diol -> H+ + 2-methoxy-6-(all-trans-octaprenyl)phenol + S-adenosyl-L-homocysteine | cytosol | - | bin_143_contig2_116919_118004_+ | -
2-OCTAPRENYL-6-METHOXYPHENOL-HYDROX-RXN | 2-methoxy-6-(all-trans-octaprenyl)phenol + dioxygen + NADPH + H+ -> 2-methoxy-6-all trans-octaprenyl-1,4-benzoquinol + H2O + NADP+ | cytosol | - | - | -
2-OCTAPRENYL-METHOXY-BENZOQ-METH-RXN: 2-Octaprenyl-6-methoxy-benzoquinol methylase | S-adenosyl-L-methionine + 2-methoxy-6-all trans-octaprenyl-1,4-benzoquinol -> H+ + S-adenosyl-L-homocysteine + 6-methoxy-3-methyl-2-all-trans-octaprenyl-1,4-benzoquinol | cytosol | - | bin_143_contig2_11591_12373_- | -
OCTAPRENYL-METHYL-METHOXY-BENZOQ-OH-RXN: 2-octaprenyl-3-methyl-6-methoxy-1,4-benzoquinol hydroxylase | 6-methoxy-3-methyl-2-all-trans-octaprenyl-1,4-benzoquinol + dioxygen + a reduced two electron carrier -> 3-demethylubiquinol-8 + H2O + an oxidized electron carrier | cytosol | - | - | -
DHHB-METHYLTRANSFER-RXN: 3-Dimethylubiquinonol 3-methyltransferase | S-adenosyl-L-methionine + 3-demethylubiquinol-8 -> H+ + ubiquinol-8 + S-adenosyl-L-homocysteine | cytosol | - | bin_143_contig2_116919_118004_+ | -

Genes: bin_143_contig2_116919_118004_+, bin_143_contig2_11591_12373_-, bin_143_contig9_127361_128278_-